Cardiolipin Biosynthesis CL(13:0/i-20:0/23:0/25:0) (SMP0198659)

Organism: Homo sapiens
Category: Metabolic

Summary:
Cardiolipin (CL) is an important component of the inner mitochondrial membrane where it constitutes about 20% of the total lipid composition. It is essential for the optimal function of numerous enzymes that are involved in mitochondrial energy metabolism (Wikipedia). Cardiolipin biosynthesis occurs mainly in the mitochondria, but there also exists an alternative synthesis route for CDP-diacylglycerol that takes place in the endoplasmic reticulum. This second route may supplement this pathway. All membrane-localized enzymes are coloured dark green in the image. First, dihydroxyacetone phosphate (or glycerone phosphate) from glycolysis is used by the cytosolic enzyme glycerol-3-phosphate dehydrogenase [NAD(+)] to synthesize sn-glycerol 3-phosphate. Second, the mitochondrial outer membrane enzyme glycerol-3-phosphate acyltransferase esterifies an acyl-group to the sn-1 position of sn-glycerol 3-phosphate to form 1-acyl-sn-glycerol 3-phosphate (lysophosphatidic acid or LPA). Third, the enzyme 1-acyl-sn-glycerol-3-phosphate acyltransferase converts LPA into phosphatidic acid (PA or 1,2-diacyl-sn-glycerol 3-phosphate) by esterifying an acyl-group to the sn-2 position of the glycerol backbone. PA is then transferred to the inner mitochondrial membrane to continue cardiolipin synthesis. Fourth, magnesium-dependent phosphatidate cytidylyltransferase catalyzes the conversion of PA into CDP-diacylglycerol. Fifth, CDP-diacylglycerol--glycerol-3-phosphate 3-phosphatidyltransferase synthesizes phosphatidylglycerophosphate (PGP). Sixth, phosphatidylglycerophosphatase and protein-tyrosine phosphatase dephosphorylates PGP to form phosphatidylglycerol (PG). Last, cardiolipin synthase catalyzes the synthesis of cardiolipin by transferring a phosphatidyl group from a second CDP-diacylglycerol to PG. It requires a divalent metal cation cofactor.

References:
PMID 16678169, PMID 21173190, PMID 22409430, PMID 16460752, PMID 24549054, PMID 7772607, PMID 14702039, PMID 17974005